AGORA 1.03 Actinomyces graevenitzii C83: Histidine metabolism
Organism: Actinomyces graevenitzii C83
3 reactions and 3 genes.

- ATP + 5-Phospho-alpha-D-ribose 1-diphosphate → Diphosphate + 1-(5-Phosphoribosyl)-ATP in the cytosol. ATP phosphoribosyltransferase (EC 2.4.2.17), encoded by 435830.3.peg.132.
- N-Formimidoyl-L-glutamate + H2O + H+ → Formamide + L-glutamate(1-) in the cytosol. formimidoylglutamase (EC 3.5.3.8), encoded by g.26676.CDS.826.
- 1-(5-Phosphoribosyl)-5-[(5-phosphoribosylamino)methylideneamino]imidazole-4-carboxamide ⇌ 5-[(5-phospho-1-deoxyribulos-1-ylamino)methylideneamino]-1-(5-phosphoribosyl)imidazole-4-carboxamide in the cytosol. 1-(5-phosphoribosyl)-5-[(5-phosphoribosylamino)methylideneamino)imidazole-4-carboxamide isomerase (EC 5.3.1.16), encoded by g.26676.CDS.655.